Steroid biosynthesis in Saccharomyces cerevisiae S288C
Subsystem of The Consensus Genome-Scale Metabolic Model of Yeast (hongzhonglu/digital_cell_course), a genome-scale metabolic model of Saccharomyces cerevisiae S288C. It holds 20 reactions and 15 genes.

- oleoyl-CoA + ergosterol → CoA + ergosteryl oleate in the endoplasmic reticulum membrane. acyl-CoA:sterol acyltransferase (oleoyl-CoA:ergosterol), ER membrane (EC 2.3.1.26), encoded by ARE1 [YCR048W] or ARE2 [YNR019W]. PMID 10672016. rxnDirection curated (PR #227)
- ergosta-5,7,22,24(28)-tetraen-3beta-ol + H+ + NADPH → ergosterol + NADP(+) in the endoplasmic reticulum. C-s24 sterol reductase (EC 1.3.1.71), encoded by ERG4 [YGL012W].
- (S)-2,3-epoxysqualene → lanosterol in the cytoplasm. lanosterol synthase (EC 5.4.99.7), encoded by ERG7 [YHR072W].
- 2 H+ + lanosterol + 3 NADPH + 3 oxygen → 4,4-dimethyl-5alpha-cholesta-8,14,24-trien-3beta-ol + formate + 4 H2O + 3 NADP(+) in the cytoplasm. cytochrome P450 lanosterol 14-alpha-demethylase (NADP) (EC 1.14.13.70, 1.6.2.4), encoded by ERG11 [YHR007C] and NCP1 [YHR042W]. PMID 10622712.
- 4,4-dimethyl-5alpha-cholesta-8,14,24-trien-3beta-ol + H+ + NADPH → 14-demethyllanosterol + NADP(+) in the cytoplasm. C-14 sterol reductase (EC 1.3.1.70), encoded by ERG24 [YNL280C].
- 14-demethyllanosterol [cytoplasm] + 5 H+ [cytoplasm] + 3 oxygen [cytoplasm] + 6 Ferrocytochrome b5 [endoplasmic reticulum membrane] → 4beta-methylzymosterol-4alpha-carboxylic acid [cytoplasm] + 4 H2O [cytoplasm] + 6 Ferricytochrome b5 [endoplasmic reticulum membrane]. C-4 sterol methyl oxidase (4,4-dimethylzymosterol) (EC 1.14.13.72), encoded by ERG25 [YGR060W]. model.S(601,217) curated (PR #222)
- 4beta-methylzymosterol-4alpha-carboxylic acid + NAD → 3-dehydro-4-methylzymosterol + CO2 + NADH in the cytoplasm. C-3 sterol dehydrogenase (4-methylzymosterol) (EC 1.1.1.170), encoded by ERG26 [YGL001C]. model.S(601,211) curated (PR #222)
- 3-dehydro-4-methylzymosterol + H+ + NADPH → 4alpha-methylzymosterol + NADP(+) in the cytoplasm. C-3 sterol keto reductase (4-methylzymosterol) (EC 1.1.1.270), encoded by ERG27 [YLR100W].
- 4alpha-methylzymosterol + H+ + NADPH + oxygen → H2O + NADP(+) + zymosterol intermediate 1a in the cytoplasm. C-4 methyl sterol oxidase (EC 1.14.13.72), encoded by ERG25 [YGR060W].
- NADP(+) + zymosterol intermediate 1c → CO2 + NADPH + zymosterol intermediate 2 in the cytoplasm. C-3 sterol dehydrogenase (EC 1.1.1.170), encoded by ERG26 [YGL001C]. PMID 22194828. model.S(601,210) curated (PR #222)
- H+ + NADPH + zymosterol intermediate 2 → NADP(+) + zymosterol in the cytoplasm. C-3 sterol keto reductase (zymosterol) (EC 1.1.1.270), encoded by ERG27 [YLR100W].
- S-adenosyl-L-methionine + zymosterol → fecosterol + H+ + S-adenosyl-L-homocysteine in the cytoplasm. S-adenosyl-methionine delta-24-sterol-c-methyltransferase (EC 2.1.1.41), encoded by ERG6 [YML008C].
- fecosterol → episterol in the cytoplasm. C-8 sterol isomerase (EC 5.-.-.-), encoded by ERG2 [YMR202W].
- episterol + H+ + NADPH + oxygen → ergosta-5,7,24(28)-trien-3beta-ol + 2 H2O + NADP(+) in the cytoplasm. C-5 sterol desaturase (EC 1.14.19.20), encoded by ERG3 [YLR056W].
- oxygen + S-adenosyl-L-methionine + zymosterol → ergosta-5,7,22,24(28)-tetraen-3beta-ol + H+ + 2 H2O + S-adenosyl-L-homocysteine in the cytoplasm. cholestenol delta-isomerase, lumped reaction, no gene assigned.
- H+ + NADPH + oxygen + zymosterol intermediate 1a → 2 H2O + NADP(+) + zymosterol intermediate 1b in the cytoplasm. C-4 methyl sterol oxidase (EC 1.14.13.72), encoded by ERG25 [YGR060W].
- NADPH + oxygen + zymosterol intermediate 1b → H2O + NADP(+) + zymosterol intermediate 1c in the cytoplasm. C-4 methyl sterol oxidase (EC 1.14.13.72), encoded by ERG25 [YGR060W]. PMID 22194828. model.S(601,216) curated (PR #222)
- H+ + NADH + oxygen + squalene → (S)-2,3-epoxysqualene + H2O + NAD in the endoplasmic reticulum. squalene epoxidase (NAD) (EC 1.14.14.17), encoded by ERG1 [YGR175C]. PMID 10622712.
- H+ + NADPH + oxygen + squalene → (S)-2,3-epoxysqualene + H2O + NADP(+) in the endoplasmic reticulum. squalene epoxidase (NADP) (EC 1.14.14.17), encoded by ERG1 [YGR175C]. PMID 10622712.
- 2 farnesyl diphosphate + H+ + NADPH → 2 diphosphate + NADP(+) + squalene in the cytoplasm. squalene synthase (EC 2.5.1.21), encoded by ERG9 [YHR190W].